One subsystem of Path2Models BMID000000140882, a genome-scale metabolic model of Streptococcus pyogenes serotype M1 (strain ATCC BAA-947 / MGAS5005): 2 reactions and 3 genes.
The model assigns no subsystems; reactions are grouped by the KEGG pathway of their KEGG reaction, so a group may be only a fragment of its pathway. Arrows are two-way because the pipeline did not curate directions.

1. Acetyl-CoA:acetyl-CoA C-acetyltransferase, EC 2.3.1.16, 2.3.1.9
   CoA + acetoacetyl-CoA(4-) <=> 2 acetyl-CoA(4-)  (intracellular)
   Genes: M5005_Spy_0119 or M5005_Spy_0432 or M5005_Spy_1344

2. (S)-3-Hydroxybutanoyl-CoA hydro-lyase, EC 4.2.1.-, 4.2.1.116, 4.2.1.17, 4.2.1.55
   H2O + crotonoyl-CoA(4-) <=> (S)-3-hydroxybutanoyl-CoA(4-)  (intracellular)

Genes: M5005_Spy_0119, M5005_Spy_0432, M5005_Spy_1344

Subsystem: Lysine degradation